Tryptophan metabolism - Sphingopyxis sp. USTB-05
KEGG pathway spus00380
Organism: Sphingopyxis sp. USTB-05 (Prokaryotes > Bacteria > Alphaproteobacteria > Sphingopyxis)
Projected from a reference pathway through KEGG orthologs, so not all of it need apply to this organism.
Only part of this genome's gene assignments is listed here.
Class: Metabolism > Amino acid metabolism

[Reactions]
* L-Formylkynurenine => L-Kynurenine. L-Formylkynurenine + H2O <=> Formate + L-Kynurenine (R01959, EC 3.5.1.9). Catalysed by arylformamidase: kynB (KEC45_05900).
* 3-Hydroxy-L-kynurenine => 3-Hydroxyanthranilate. 3-Hydroxy-L-kynurenine + H2O <=> 3-Hydroxyanthranilate + L-Alanine (R02668, EC 3.7.1.3). Catalysed by kynureninase: kynU (KEC45_03550), kynU (KEC45_05905).
* 3-Hydroxyanthranilate => Cinnavalininate. 2 3-Hydroxyanthranilate + 4 Oxygen <=> Cinnavalininate + 2 Superoxide + 2 Hydrogen peroxide + 2 H+ (R02670, EC 1.11.1.21). Catalysed by catalase-peroxidase: katG (KEC45_13495).
* Indole-3-acetaldehyde => Indole-3-acetate. Indole-3-acetaldehyde + NAD+ + H2O <=> Indole-3-acetate + NADH + H+ (R02678, EC 1.2.1.3). Catalysed by aldehyde dehydrogenase (NAD+): KEC45_01410, KEC45_16300.
* (Indol-3-yl)acetamide => Indole-3-acetate. (Indol-3-yl)acetamide + H2O <=> Indole-3-acetate + Ammonia (R03096, EC 3.5.1.4). Catalysed by amidase: KEC45_10285.
* 3-Indoleacetonitrile => Indole-3-acetate. 3-Indoleacetonitrile + 2 H2O <=> Indole-3-acetate + Ammonia (R03093, EC 3.5.5.1). Catalysed by nitrilase: KEC45_05910.
* L-Formylkynurenine => Formylanthranilate. L-Formylkynurenine + H2O <=> Formylanthranilate + L-Alanine (R03936, EC 3.7.1.3). Catalysed by kynureninase: kynU.
* Formylanthranilate => Anthranilate. Formylanthranilate + H2O <=> Formate + Anthranilate (R00988, EC 3.5.1.9). Catalysed by arylformamidase: kynB.
* L-Kynurenine => Anthranilate. L-Kynurenine + H2O <=> Anthranilate + L-Alanine (R00987, EC 3.7.1.3). Catalysed by kynureninase: kynU.
* 2-Oxoadipate => Glutaryl-CoA. 2-Oxoadipate + CoA + NAD+ <=> Glutaryl-CoA + CO2 + NADH + H+ (R01933, EC 1.2.1.-). Catalysed by dihydrolipoyl dehydrogenase: lpdA (KEC45_01075), lpdA (KEC45_08615); 2-oxoglutarate dehydrogenase E2 component (dihydrolipoamide succinyltransferase): odhB (KEC45_01065).
* Glutaryl-CoA => Crotonoyl-CoA. Glutaryl-CoA + Electron-transferring flavoprotein <=> Crotonoyl-CoA + Reduced electron-transferring flavoprotein + CO2 (R02488, EC 1.3.8.6). Catalysed by glutaryl-CoA dehydrogenase: KEC45_19440.
* Crotonoyl-CoA => (S)-3-Hydroxybutanoyl-CoA. (S)-3-Hydroxybutanoyl-CoA <=> Crotonoyl-CoA + H2O (R03026, EC 4.2.1.17). Catalysed by enoyl-CoA hydratase: KEC45_19935.
* Acetoacetyl-CoA => Acetyl-CoA. 2 Acetyl-CoA <=> CoA + Acetoacetyl-CoA (R00238, EC 2.3.1.16, 2.3.1.9). Catalysed by acetyl-CoA C-acetyltransferase: KEC45_00845, KEC45_01940, KEC45_06335, KEC45_08575, KEC45_10510, KEC45_12595, KEC45_12600, KEC45_14285, KEC45_16860.
* 5-Hydroxy-N-formylkynurenine => 5-Hydroxykynurenine. 5-Hydroxy-N-formylkynurenine + H2O <=> 5-Hydroxykynurenine + Formate (R04911, EC 3.5.1.9). Catalysed by arylformamidase: kynB.
* 5-Hydroxyindoleacetaldehyde => 5-Hydroxyindoleacetate. 5-Hydroxyindoleacetaldehyde + NAD+ + H2O <=> 5-Hydroxyindoleacetate + H+ + NADH (R04903, EC 1.2.1.3). Catalysed by aldehyde dehydrogenase (NAD+): KEC45_01410, KEC45_16300.
